AGORA2 Salmonella enterica subsp enterica serovar Agona str 60 O 08: Glutathione metabolism
Organism: Salmonella enterica subsp enterica serovar Agona str 60 O 08
13 reactions and 24 genes.

1. Alanyl Aminopeptidase (Cys-Gly), EC 3.4.11.1, 3.4.11.2, 3.4.11.23, 3.4.13.-, 3.4.13.18
   L-cysteinylglycine + Water => L-cysteine + Glycine  (cytosol)
   Genes: (SA60_RS27535 or WP_001018214.1) or SA60_RS10440 or SA60_RS18140 or SA60_RS08565 or SA60_RS11535 or (WP_000133541.1 or SA60_RS13885) or (SA60_RS24215 or SA60_RS11535)

2. Gamma-Glutamylcysteine Synthetase, EC 6.3.2.2
   ATP + L-cysteine + L-glutamate => ADP + gamma-L-Glutamyl-L-cysteine + proton + hydrogenphosphate  (cytosol)
   Genes: WP_000611821.1 or WP_001196911.1 or SA60_RS12035

3. Glutathione Synthetase, EC 6.3.2.3
   ATP + gamma-L-Glutamyl-L-cysteine + Glycine => ADP + Reduced glutathione + proton + hydrogenphosphate  (cytosol)
   Genes: WP_000593248.1 or SA60_RS07685

4. Glutathione: 15-HPETE oxidoreductase
   15(S)-HPETE(1-) + 2 Reduced glutathione <=> Oxidized glutathione + Water + (15S)-15-Hydroxy-5,8,11-cis-13-trans-eicosatetraenoate  (cytosol)
   Genes: WP_001181566.1 or SA60_RS09605

5. glutathione disulfide reductase, EC 1.8.1.7
   2 Reduced glutathione + Nicotinamide adenine dinucleotide phosphate <=> Oxidized glutathione + proton + Nicotinamide adenine dinucleotide phosphate - reduced  (cytosol)
   Genes: SA60_RS13045

6. Glutathione Peroxidase, EC 1.11.1.9
   2 Reduced glutathione + Hydrogen peroxide => Oxidized glutathione + 2 Water  (cytosol)
   Genes: (SA60_RS09605 or WP_001181566.1) or (WP_001181566.1 or SA60_RS09605)

7. Glutathione:poly(4-glutamyl-cysteinyl)glycine 4-glutamylcysteinyltransferase
   (gamma-Glutamylcysteine)n-glycine + Reduced glutathione <=> [Glu(-Cys)]n+1-Gly + Glycine  (cytosol)
   Genes: WP_000805111.1

8. (5-L-Glutamyl)-L-Amino-Acid 5-Glutamyltransferase (Cyclizing), EC 2.3.2.4
   gamma-L-Glutamyl-L-cysteine => 5-oxoprolinate + L-cysteine  (cytosol)
   Genes: WP_001219167.1

9. 5-Oxoproline Amidohydrolase (ATP-Hydrolysing) (Ir), EC 3.5.2.9
   5-oxoprolinate + ATP + 2 Water => ADP + L-glutamate + proton + hydrogenphosphate  (cytosol)
   Genes: SA60_RS07605 or WP_010835973.1

10. (5-Glutamyl)-peptide:amino-acid 5-glutamyltransferase, EC 2.3.2.2
   L-3-Cyanoalanine + L-glutamate + proton <=> gamma-Glutamyl-beta-cyanoalanine + Water  (cytosol)
   Genes: SA60_RS12830

11. (5-Glutamyl)-peptide:amino-acid 5-glutamyltransferase, EC 2.3.2.2
   L-3-Cyanoalanine + L-glutamate + 2 proton => gamma-Glutamyl-3-aminopropiononitrile + Carbon dioxide + Water  (cytosol)
   Genes: SA60_RS12830

12. Gamma-glutamyltransferase, EC 2.3.2.2
   L-cysteinylglycine + L-glutamate => Reduced glutathione + Water  (cytosol)
   Genes: SA60_RS12830

13. trypanothione:hydroperoxide oxidoreductase
   N1,N8-Bis(glutathionyl)spermidine + Hydroperoxide <=> Water + ROH + Trypanothione disulfide  (cytosol)
   Genes: WP_001068686.1 or WP_000152297.1